adenine and adenosine salvage III in an organism or community that the file does not name
Subsystem of GCA_900200035.1 (dienerlab/2026_strain_course), a genome-scale metabolic model of an organism or community that the file does not name. It holds 20 reactions and 8 genes.

- H2O + H+ + Adenosine => NH3 + Inosine in the cytosol. Adenosine aminohydrolase (EC 3.5.4.4), encoded by FZTC01000012_1_2 or FZTC01000019_1_611. KEGG R01560; MetaNetX MNXR95432.
- Phosphate + Inosine <=> Ribose 1-phosphate + HYXN in the cytosol. inosine:phosphate alpha-D-ribosyltransferase (EC 2.4.2.1), encoded by FZTC01000012_1_2 or FZTC01000014_1_130 or FZTC01000022_1_281. KEGG R01863; MetaNetX MNXR103347.
- PRPP + HYXN => PPi + H+ + IMP in the cytosol. IMP:diphosphate phospho-D-ribosyltransferase (EC 2.4.2.8), encoded by FZTC01000014_1_284 or FZTC01000015_1_27. KEGG R01132; MetaNetX MNXR100752.
- Phosphate + Deoxyinosine <=> HYXN + deoxyribose-1-phosphate in the cytosol. Deoxyinosine:orthophosphate ribosyltransferase (EC 2.4.2.2, 2.4.2.4), encoded by FZTC01000012_1_2 or FZTC01000014_1_128 or FZTC01000014_1_130 or FZTC01000022_1_281. KEGG R02748; MetaNetX MNXR103348.
- Phosphate + Deoxyguanosine <=> Guanine + deoxyribose-1-phosphate in the cytosol. Deoxyguanosine:orthophosphate ribosyltransferase (EC 2.4.2.2, 2.4.2.4), encoded by FZTC01000012_1_2 or FZTC01000014_1_128 or FZTC01000014_1_130 or FZTC01000022_1_281. KEGG R01969; MetaNetX MNXR103346.
- PRPP + Guanine => PPi + H+ + GMP in the cytosol. GMP:diphosphate 5-phospho-alpha-D-ribosyltransferase (EC 2.4.2.7), encoded by FZTC01000014_1_284 or FZTC01000015_1_27 or FZTC01000015_1_284. KEGG R01229; MetaNetX MNXR100409.
- Phosphate + Guanosine <=> Ribose 1-phosphate + Guanine in the cytosol. guanosine:phosphate alpha-D-ribosyltransferase (EC 2.4.2.1), encoded by FZTC01000012_1_2 or FZTC01000014_1_130 or FZTC01000022_1_281. KEGG R02147; MetaNetX MNXR103345.
- Phosphate + Adenosine <=> Adenine + Ribose 1-phosphate in the cytosol. Adenosine:phosphate alpha-D-ribosyltransferase (EC 2.4.2.1), encoded by FZTC01000012_1_2 or FZTC01000014_1_130 or FZTC01000022_1_281. KEGG R01561; MetaNetX MNXR103343.
- Adenine + PRPP => PPi + H+ + AMP in the cytosol. AMP:diphosphate phospho-D-ribosyltransferase (EC 2.4.2.7), encoded by FZTC01000014_1_284 or FZTC01000015_1_27 or FZTC01000015_1_284. KEGG R00190; MetaNetX MNXR95482.
- Phosphate + Deoxyadenosine <=> Adenine + deoxyribose-1-phosphate in the cytosol. Deoxyadenosine:orthophosphate ribosyltransferase (EC 2.4.2.1), encoded by FZTC01000012_1_2 or FZTC01000014_1_130 or FZTC01000022_1_281. KEGG R02557; MetaNetX MNXR103344.
- Phosphate + Deoxyuridine <=> Uracil + deoxyribose-1-phosphate in the cytosol. deoxyuridine:orthophosphate 2-deoxy-D-ribosyltransferase (EC 2.4.2.2, 2.4.2.4), encoded by FZTC01000012_1_2 or FZTC01000014_1_128 or FZTC01000014_1_130 or FZTC01000022_1_281. KEGG R02484; MetaNetX MNXR97818.
- Phosphate + Nebularine <=> Ribose 1-phosphate + Purine in the cytosol. purine-nucleoside:phosphate ribosyltransferase (EC 2.4.2.1), encoded by FZTC01000012_1_2 or FZTC01000014_1_130 or FZTC01000022_1_281. KEGG R08368; MetaNetX MNXR103350.
- Phosphate + N-Ribosylnicotinamide => H+ + Ribose 1-phosphate + Nicotinamide in the cytosol. N-Ribosylnicotinamide:orthophosphate ribosyltransferase (EC 2.4.2.1), encoded by FZTC01000012_1_2 or FZTC01000014_1_130 or FZTC01000022_1_281. KEGG R02294; MetaNetX MNXR103048.
- Phosphate + Nicotinate D-ribonucleoside => H+ + Ribose 1-phosphate + Niacin in the cytosol. Nicotinate D-ribonucleoside:orthophosphate ribosyltransferase (EC 2.4.2.1), encoded by FZTC01000012_1_2 or FZTC01000014_1_130 or FZTC01000022_1_281. KEGG R02295; MetaNetX MNXR102011.
- Phosphate + Xanthosine => Ribose 1-phosphate + XAN in the cytosol. Xanthosine:orthophosphate ribosyltransferase (EC 2.4.2.1), encoded by FZTC01000012_1_2 or FZTC01000014_1_130 or FZTC01000022_1_281. KEGG R02297; MetaNetX MNXR103349.
- PRPP + XAN => PPi + H+ + XMP in the cytosol. XMP:pyrophosphate phosphoribosyltransferase (EC 2.4.2.8), encoded by FZTC01000014_1_284 or FZTC01000015_1_27. KEGG R02142; MetaNetX MNXR105243.
- H2O + H+ + Deoxyadenosine => NH3 + Deoxyinosine in the cytosol. Deoxyadenosine aminohydrolase (EC 3.5.4.4), encoded by FZTC01000012_1_2 or FZTC01000019_1_611. KEGG R02556; MetaNetX MNXR97076.
- PRPP + Mercaptopurine <=> PPi + 6-Thioinosine 5'-monophosphate in the cytosol. 6-thioinosine 5'-monophosphate:diphosphate phospho-D-ribosyltransferase (EC 2.4.2.8), encoded by FZTC01000014_1_284 or FZTC01000015_1_27. KEGG R08237; MetaNetX MNXR95099.
- PRPP + 6-Methylmercaptopurine => PPi + 6-Methylthioinosine-5'-monophosphate in the cytosol. 6-methylthiopurine 5'-monophosphate ribonucleotide:diphosphate phospho-D-ribosyltransferase (EC 2.4.2.8), encoded by FZTC01000014_1_284 or FZTC01000015_1_27. KEGG R08238; MetaNetX MNXR111796.
- PRPP + Thioguanine <=> PPi + 6-Thioguanosine monophosphate in the cytosol. 6-thioguanosine monophosphate:diphosphate phospho-D-ribosyltransferase (EC 2.4.2.8), encoded by FZTC01000014_1_284 or FZTC01000015_1_27. KEGG R08245; MetaNetX MNXR104799.

Genes: FZTC01000014_1_284, FZTC01000015_1_27, FZTC01000015_1_284, FZTC01000012_1_2, FZTC01000019_1_611, FZTC01000014_1_130, FZTC01000022_1_281, FZTC01000014_1_128